568814.3 (emmamglass/Bacterial_Pathogens_GENRE_Database): Terpenoid backbone biosynthesis
Organism: Streptococcus suis BM407
12 reactions and 12 genes.
The model file names no subsystems; reactions are grouped by the subsystem or pathway that their identifiers have in BiGG, VMH, KEGG or MetaCyc, so a group may be only a fragment of its pathway.
Gene identifiers with a prefix, such as ssb:SSUBM407_1530, appear to be sequence matches in KEGG and can belong to other species.

1. Hydroxymethylglutaryl-Coa Reductase, EC 1.1.1.88
   Mevalonic acid + 2 NAD + CoA <-> HMG-CoA + 2 NADH + 2 H+  (cytosol)
   Genes: ssb:SSUBM407_1530

2. 1-Deoxy-D-xylulose-5-phosphate isomeroreductase, EC 1.1.1.267
   2-C-methyl-D-erythritol4-phosphate + NADP <-> 1-deoxy-D-xylulose5-phosphate + NADPH + H+  (cytosol)
   Genes: psim:KR76_10670

3. (E)-4-hydroxy-3-methylbut-2-en-1-yl diphosphate reductase, EC 1.17.1.2
   1-Hydroxy-2-methyl-2-butenyl 4-diphosphate + NADH + H+ -> H2O + NAD + DMAPP  (cytosol)
   Genes: sth:STH1670

4. (2E,6E)-farnesyl diphosphate synthetase, EC 2.5.1.1
   DMAPP + Isopentenyldiphosphate -> PPi + H+ + Geranyldiphosphate  (cytosol)
   Genes: ssb:SSUBM407_1541

5. (2E,6E)-farnesyl diphosphate synthase, EC 2.5.1.10
   Geranyldiphosphate + Isopentenyldiphosphate -> Farnesyldiphosphate + PPi + H+  (cytosol)
   Genes: ssb:SSUBM407_1541

6. Trans,Trans-Farnesyl-Diphosphate:Isopentenyl-Diphosphate Farnesyltranstransferase, EC 2.5.1.29
   Isopentenyldiphosphate + Farnesyldiphosphate -> Geranylgeranyl diphosphate + PPi + H+  (cytosol)
   Genes: ssb:SSUBM407_1541

7. Heppp Synthase, EC 2.5.1.30
   4 Isopentenyldiphosphate + Farnesyldiphosphate -> all-trans-Heptaprenyl diphosphate + 4 PPi + 4 H+  (cytosol)
   Genes: ssus:NJAUSS_1623 or ssb:SSUBM407_1635 or sth:STH903

8. Isopentenylpyrophosphate Isomerase, EC 5.3.3.2
   Isopentenyldiphosphate <-> DMAPP  (cytosol)
   Genes: ssb:SSUBM407_0263 or piv:NCTC13079_01562

9. (E)-4-hydroxy-3-methylbut-2-en-1-yl diphosphate reductase, EC 1.17.1.2
   NADPH + H+ + 1-Hydroxy-2-methyl-2-butenyl 4-diphosphate -> H2O + NADP + Isopentenyldiphosphate  (cytosol)
   Genes: sth:STH1670

10. Di-Trans,Poly-Cis-Decaprenyl-Diphosphate:Isopentenyl-Diphosphate, EC 2.5.1.31
   trans,trans,cis-Geranylgeranyl diphosphate + 7 Isopentenyldiphosphate -> 7 PPi + 7 H+ + Bactoprenyl diphosphate  (cytosol)
   Genes: ssb:SSUBM407_1826

11. Atp:(R)-5-Phosphomevalonate Phosphotransferase, EC 2.7.4.2
   5-phosphomevalonate + ATP + H+ <-> ADP + 5-diphosphomevalonate  (cytosol)
   Genes: ssb:SSUBM407_0262

12. Atp:(R)-5-Diphosphomevalonate Carboxy-Lyase (Adding Atp; Isopentenyl-Diphosphate-Forming), EC 4.1.1.33
   5-diphosphomevalonate + ATP -> Isopentenyldiphosphate + ADP + Phosphate + CO2  (cytosol)
   Genes: ssb:SSUBM407_0261